Glycerolipid metabolism - Brachyspira pilosicoli 95/1000
KEGG pathway bpo00561
Organism: Brachyspira pilosicoli 95/1000 (Prokaryotes > Bacteria > Spirochaetota > Brachyspira)
The steps and any description are KEGG's general ones. This genome's genes are matched to them by orthology.
Class: Metabolism > Lipid metabolism

Reactions:
1-Acyl-sn-glycerol 3-phosphate => Phosphatidate. Phosphatidate + CoA <=> 1-Acyl-sn-glycerol 3-phosphate + Acyl-CoA (R02241, EC 2.3.1.51). Catalysed by 1-acyl-sn-glycerol-3-phosphate acyltransferase: plsC (BP951000_2055).
Glycerol => sn-Glycerol 3-phosphate. ATP + Glycerol <=> ADP + sn-Glycerol 3-phosphate (R00847, EC 2.7.1.30). Catalysed by glycerol kinase: glpK (BP951000_0800).
Acyl phosphate + sn-Glycerol 3-phosphate => 1-Acyl-sn-glycerol 3-phosphate. Acyl phosphate + sn-Glycerol 3-phosphate <=> 1-Acyl-sn-glycerol 3-phosphate + Orthophosphate (R12241, EC 2.3.1.275). Catalysed by acyl phosphate:glycerol-3-phosphate acyltransferase: BP951000_1948.
1,2-Diacyl-sn-glycerol => 3-D-Glucosyl-1,2-diacylglycerol. UDP-glucose + 1,2-Diacyl-sn-glycerol <=> UDP + 3-D-Glucosyl-1,2-diacylglycerol (R02689, EC 2.4.1.315). Catalysed by processive 1,2-diacylglycerol beta-glucosyltransferase: murG2 (BP951000_0939).
3-D-Glucosyl-1,2-diacylglycerol => Diglucosyldiacylglycerol. 3-D-Glucosyl-1,2-diacylglycerol + UDP-glucose <=> Diglucosyldiacylglycerol + UDP (R04377, EC 2.4.1.315). Catalysed by processive 1,2-diacylglycerol beta-glucosyltransferase: murG2.
Digalactosyl-diacylglycerol => 1,2-Diacyl-3-beta-D-galactosyl-sn-glycerol. Digalactosyl-diacylglycerol + H2O <=> 1,2-Diacyl-3-beta-D-galactosyl-sn-glycerol + D-Galactose (R04470, EC 3.2.1.22). Catalysed by alpha-galactosidase: gla (BP951000_0276).
D-Glyceraldehyde <=> D-Glycerate. D-Glyceraldehyde + NAD+ + H2O <=> D-Glycerate + NADH + H+ (R01752, EC 1.2.1.3). Catalysed by aldehyde dehydrogenase (NAD+): ywdH (BP951000_2213).
D-Glycerate => 2-Phospho-D-glycerate. D-Glycerate + ATP <=> 2-Phospho-D-glycerate + ADP (R08572, EC 2.7.1.165). Catalysed by glycerate 2-kinase: glxK (BP951000_0632).
Glycerol <=> D-Glyceraldehyde. Glycerol + NADP+ <=> D-Glyceraldehyde + NADPH + H+ (R01041, EC 1.1.1.2). Catalysed by alcohol dehydrogenase (NADP+): BP951000_0484, adh (BP951000_0751).
Acyl-[acyl-carrier protein] => Acyl phosphate. Acyl-[acyl-carrier protein] + Orthophosphate <=> Acyl phosphate + Acyl-carrier protein (R12240, EC 2.3.1.274). Catalysed by phosphate acyltransferase: plsX (BP951000_1944).
